L-arginine biosynthesis II (acetyl cycle) in an organism or community that the file does not name
Subsystem of bin_148 (David-Lee86/min-com-choc), a genome-scale metabolic model of an organism or community that the file does not name. It holds 9 reactions and 11 genes.

reaction | equation | compartment | EC | gene rule | PMID
ACETYLORNTRANSAM-RXN: N2-Acetyl-L-ornithine:2-oxoglutarate aminotransferase | N-acetyl-L-ornithine + 2-oxoglutarate <=> L-glutamate + N-acetyl-L-glutamate 5-semialdehyde | cytosol | - | bin_148_contig6_364948_366309_+ | -
GLUTAMATE-N-ACETYLTRANSFERASE-RXN: N2-Acetyl-L-ornithine:L-glutamate N-acetyltransferase | L-glutamate + N-acetyl-L-ornithine => N-acetyl-L-glutamate + L-ornithine | cytosol | - | bin_148_contig17_84690_85937_+ | -
ACETYLGLUTKIN-RXN: ATP:N-acetyl-L-glutamate 5-phosphotransferase | N-acetyl-L-glutamate + ATP => N-acetylglutamyl-phosphate + ADP | cytosol | - | bin_148_contig9_6830_7735_- | -
N-ACETYLGLUTPREDUCT-RXN: N-Acetyl-L-glutamate-5-semialdehyde:NADP+ 5-oxidoreductase | H+ + N-acetylglutamyl-phosphate + NADPH => N-acetyl-L-glutamate 5-semialdehyde + NADP+ + phosphate | cytosol | - | - | -
ORNCARBAMTRANSFER-RXN: Carbamoyl-phosphate:L-ornithine carbamoyltransferase | L-ornithine + carbamoyl phosphate <=> H+ + L-citrulline + phosphate | cytosol | - | (bin_148_contig6_366593_367303_+) or (bin_148_contig6_367307_367621_+) | -
ARGSUCCINSYN-RXN: L-Citrulline:L-aspartate ligase (AMP-forming) | L-aspartate + L-citrulline + ATP => H+ + L-arginino-succinate + diphosphate + AMP | cytosol | - | - | -
ARGSUCCINLYA-RXN: N-(L-Argininosuccinate) arginie-lyase | L-arginino-succinate => L-arginine + fumarate | cytosol | - | (bin_148_contig6_246914_247492_+) or (bin_148_contig6_246030_246998_+) | -
N-ACETYLTRANSFER-RXN: Acetyl-CoA:L-glutamate N-acetyltransferase | L-glutamate + acetyl-CoA => H+ + N-acetyl-L-glutamate + coenzyme A | cytosol | - | bin_148_contig17_84690_85937_+ | -
CARBPSYN-RXN: Carbon-dioxide:L-glutamine amido-ligase (ADP-forming, | 2 ATP + L-glutamine + hydrogencarbonate + H2O => L-glutamate + carbamoyl phosphate + 2 ADP + phosphate + 2 H+ | cytosol | - | (bin_148_contig6_92317_92796_+) or (bin_148_contig6_91667_92281_+) or (bin_148_contig6_92813_94918_+) or (bin_148_contig6_90153_91559_+) | -